Reactions with no subsystem in Lactonifactor longoviformis DSM 17459
Subsystem of EMBL GEMs Lactonifactor longoviformis DSM 17459, a genome-scale metabolic model of Lactonifactor longoviformis DSM 17459. It holds 21 reactions and 19 genes.

reaction | equation | compartment | EC | gene rule | PMID
ALCD3: Alcohol dehydrogenase (propanol) | Nicotinamide adenine dinucleotide + 1-Propanol <=> H+ + Nicotinamide adenine dinucleotide - reduced + Propanal | cytosol | 1.1.1.202 | WP_072853424.1 or WP_072854785.1 | -
ALCD4y: Alcohol dehydrogenase (butanol) NADP depnedent | Nicotinamide adenine dinucleotide phosphate + Butanol => Butanal + H+ + Nicotinamide adenine dinucleotide phosphate - reduced | cytosol | 1.1.1, 1.1.1.-, 1.1.1.1 | WP_072854454.1 | -
CMLDC: 4 carboxymuconolactone decarboxylase | 4-Carboxymuconolactone => CO2 + H+ + 5-Oxo-4,5-dihydrofuran-2-acetate | cytosol | 4.1.1.44 | - | -
ECOAH5_2: 3 hydroxyacyl CoA dehydratase  3 hydroxydodecanoyl CoA | (S)-3-Hydroxydodecanoyl-CoA <=> H2O + Trans Dodec 2 enoyl CoA | cytosol | - | - | -
FLDO: NAD(P)H-flavin oxidoreductase | Reduced FMN + Nicotinamide adenine dinucleotide phosphate => FMN + H+ + Nicotinamide adenine dinucleotide phosphate - reduced | cytosol | 1.5.1.39 | - | -
HACD1_2: 3 hydroxyacyl CoA dehydrogenase  acetoacetyl CoA | Acetoacetyl-CoA + H+ + Nicotinamide adenine dinucleotide - reduced <=> Nicotinamide adenine dinucleotide + S 3 Hydroxybutyryl CoA | cytosol | - | WP_072852317.1 | -
ECOAH1_2: 3 hydroxyacyl CoA dehydratase  3 hydroxybutanoyl CoA | S 3 Hydroxybutyryl CoA <=> Crotonoyl-CoA + H2O | cytosol | - | - | -
HHDDI_1: 2-hydroxyhepta-2,4-diene-1,7-dioate isomerase | 2-Hydroxyhepta-2-4-dienedioate <=> 2-Oxohept-3-ene-1,7-dioate | cytosol | - | - | -
KARA1i: Acetohydroxy acid isomeroreductase | (S)-2-Acetolactate + H+ + Nicotinamide adenine dinucleotide phosphate - reduced => (R)-2,3-Dihydroxy-3-methylbutanoate + Nicotinamide adenine dinucleotide phosphate | cytosol | 1.1.1.86 | WP_072851007.1 | -
KAT2: 3-ketoacyl-CoA thiolase | 3-Oxohexanoyl-CoA + Coenzyme A => Acetyl-CoA + Butanoyl-CoA | cytosol | 2.3.1.9 | - | -
HMGCOASi: Hydroxymethylglutaryl CoA synthase (ir) | Acetoacetyl-CoA + Acetyl-CoA + H2O => Coenzyme A + H+ + Hydroxymethylglutaryl CoA | cytosol | 2.3.3.10 | - | -
POR_2: Pyruvate synthase | Coenzyme A + Pyruvate + Ferredoxin (oxidized form 4:2) <=> Acetyl-CoA + CO2 + H+ + Ferredoxin (reduced form 4:2) | cytosol | - | WP_072848133.1 or (WP_072851815.1 and WP_072851826.1 and WP_072851829.1 and WP_072851831.1) | -
FRNDPR2r_1: Ferredoxin : nadp reductase | H+ + Nicotinamide adenine dinucleotide - reduced + 2 Nicotinamide adenine dinucleotide phosphate + Ferredoxin (reduced form 4:2) => Nicotinamide adenine dinucleotide + 2 Nicotinamide adenine dinucleotide phosphate - reduced + Ferredoxin (oxidized form 4:2) | cytosol | - | WP_072852739.1 | -
CODH4_1: Carbon monoxide dehydrogenase / acetyl-CoA synthase 2 | H2O + Carbon monoxide + Ferredoxin (oxidized form 4:2) => CO2 + 2 H+ + Ferredoxin (reduced form 4:2) | cytosol | - | WP_072850999.1 and WP_072851001.1 and WP_072851003.1 | -
CPPPGOAN2_1: Oxygen Independent coproporphyrinogen-III oxidase | 2 S-Adenosyl-L-methionine + Coproporphyrinogen III + 2 Nicotinamide adenine dinucleotide phosphate - reduced + 2 Ferredoxin (oxidized form 4:2) => 2 CO2 + 2 5'-Deoxyadenosine + 2 H+ + 2 L-Methionine + 2 Nicotinamide adenine dinucleotide phosphate + Protoporphyrinogen IX + 2 Ferredoxin (reduced form 4:2) | cytosol | - | WP_072853877.1 | -
Growth: Biomass reaction | 0.000215957 10-Formyltetrahydrofolate + 0.497466 L-Alanine + 0.000215957 S-Adenosyl-L-methionine + 0.286451 L-Arginine + 0.233442 L-Asparagine + 0.233442 L-Aspartate + 52.4155 ATP + 0.00504062 Calcium + 0.00504062 Chloride + 0.000557809 Coenzyme A + 9.68419e-05 Co2+ + 0.129292 CTP + 0.000686609 Cu2+ + 0.0886878 L-Cysteine + 0.0253397 DATP + 0.0261638 DCTP + 0.0261638 DGTP + 0.0253397 DTTP + 0.000215957 Flavin adenine dinucleotide oxidized + 0.00650293 Fe2+ + 0.00756142 Fe3+ + 0.254849 L-Glutamine + 0.254849 L-Glutamate + 0.59329 Glycine + 0.208303 GTP + 47.0666 H2O + 0.0917461 L-Histidine + 0.281354 L-Isoleucine + 0.189029 Potassium + 0.436303 L-Leucine + 0.332324 L-Lysine + 0.148832 L-Methionine + 0.00840103 Magnesium + 0.000215957 5,10-Methylenetetrahydrofolate + 0.000669178 Mn2+ + 9.68419e-05 Menaquinol 8 + 0.00177318 Nicotinamide adenine dinucleotide + 0.000432883 Nicotinamide adenine dinucleotide phosphate + 0.179414 L-Phenylalanine + 0.214074 L-Proline + 0.000215957 Pyridoxal 5'-phosphate + 0.000215957 Riboflavin + 0.208977 L-Serine + 0.004201 Sulfate + 0.000215957 5,6,7,8-Tetrahydrofolate + 0.000215957 Thiamine diphosphate + 0.245675 L-Threonine + 0.0550478 L-Tryptophan + 0.133541 L-Tyrosine + 0.0968419 Undecaprenyl-diphospho-N-acetylmuramoyl-(N-acetylglucosamine)-L-ala-D-glu-meso-2,6-diaminopimeloyl-D-ala-D-ala + 0.139553 UTP + 0.409798 L-Valine + 0.000330231 Zinc => 52.2462 ADP + 52.2462 H+ + 52.242 Phosphate + 0.749462 Diphosphate | cytosol | - | - | -
PGM_1: Phosphoglycerate mutase | 3-Phospho-D-glycerate <=> D-Glycerate 2-phosphate | cytosol | 5.4.2.12 | WP_072849896.1 | -
SCYSSL_1: SCYSSL | 2 Reduced glutathione + S-Sulfo-L-cysteine <=> L-Cysteine + Oxidized glutathione + H+ + Sulfite | cytosol | - | - | -
CYSLY3: Cysteine lyase (nadph) | L-Cysteine + H+ + Nicotinamide adenine dinucleotide phosphate - reduced => L-Alanine + Hydrogen sulfide + Nicotinamide adenine dinucleotide phosphate | cytosol | - | WP_072848699.1 | -
DAPNH4T: LL-diaminopimelate aminotransferase | LL-2,6-Diaminoheptanedioate + 2-Oxoglutarate => L-Glutamate + H+ + H2O + 2,3,4,5-Tetrahydrodipicolinate | cytosol | 2.6.1.83 | WP_072851588.1 | -
SDPTAi: Succinyldiaminopimelate transaminase | L-Glutamate + N-Succinyl-2-L-amino-6-oxoheptanedioate => 2-Oxoglutarate + N-Succinyl-LL-2,6-diaminoheptanedioate | cytosol | 2.6.1.17 | WP_072853852.1 | -

Genes: WP_072853424.1, WP_072854785.1, WP_072854454.1, WP_072850999.1, WP_072851001.1, WP_072851003.1, WP_072853877.1, WP_072848699.1, WP_072851588.1, WP_072852739.1, WP_072852317.1, WP_072851007.1, WP_072849896.1, WP_072848133.1, WP_072851815.1, WP_072851826.1, WP_072851829.1, WP_072851831.1, WP_072853852.1